One subsystem of ecModel_batch (SysBioChalmers/EnzymeConstrained_humanModels), a genome-scale metabolic model of Homo sapiens: 1303 reactions and 6 genes (part 4 of 4).

1030. Exchange of 1-Eicosatrienoylglycerophosphoethanolamine (Delta 11, 14, 17), Lpe (20:3)
   1-Eicosatrienoylglycerophosphoethanolamine (Delta 11, 14, 17), Lpe (20:3) [extracellular] → 1-Eicosatrienoylglycerophosphoethanolamine (Delta 11, 14, 17), Lpe (20:3) [boundary]

1031. Exchange of 1-Eicosatrienoylglycerophosphoethanolamine (Delta 11, 14, 17), Lpe (20:3) (reversible)
   1-Eicosatrienoylglycerophosphoethanolamine (Delta 11, 14, 17), Lpe (20:3) [boundary] → 1-Eicosatrienoylglycerophosphoethanolamine (Delta 11, 14, 17), Lpe (20:3) [extracellular]

1032. Exchange of 1-Docosatetraenoyglycerophosphoethanolamine (22:4, Delta 7, 10, 13, 16)
   1-Docosatetraenoyglycerophosphoethanolamine (22:4, Delta 7, 10, 13, 16) [extracellular] → 1-Docosatetraenoyglycerophosphoethanolamine (22:4, Delta 7, 10, 13, 16) [boundary]

1033. Exchange of 1-Docosatetraenoyglycerophosphoethanolamine (22:4, Delta 7, 10, 13, 16) (reversible)
   1-Docosatetraenoyglycerophosphoethanolamine (22:4, Delta 7, 10, 13, 16) [boundary] → 1-Docosatetraenoyglycerophosphoethanolamine (22:4, Delta 7, 10, 13, 16) [extracellular]

1034. Exchange of 1-Docosahexenoylglyceroethanolamine (Delta 4, 7, 10, 13, 16, 19), Lpe (22:6)
   1-Docosahexenoylglyceroethanolamine (Delta 4, 7, 10, 13, 16, 19), Lpe (22:6) [extracellular] → 1-Docosahexenoylglyceroethanolamine (Delta 4, 7, 10, 13, 16, 19), Lpe (22:6) [boundary]

1035. Exchange of 1-Docosahexenoylglyceroethanolamine (Delta 4, 7, 10, 13, 16, 19), Lpe (22:6) (reversible)
   1-Docosahexenoylglyceroethanolamine (Delta 4, 7, 10, 13, 16, 19), Lpe (22:6) [boundary] → 1-Docosahexenoylglyceroethanolamine (Delta 4, 7, 10, 13, 16, 19), Lpe (22:6) [extracellular]

1036. Exchange of 2-Linoleoylglycerophosphoethanolamine
   2-Linoleoylglycerophosphoethanolamine [extracellular] → 2-Linoleoylglycerophosphoethanolamine [boundary]

1037. Exchange of 2-Linoleoylglycerophosphoethanolamine (reversible)
   2-Linoleoylglycerophosphoethanolamine [boundary] → 2-Linoleoylglycerophosphoethanolamine [extracellular]

1038. Exchange of 1-Arachidonoyl-Sn-Glycero-3-Phosphoethanolamine
   1-Arachidonoyl-Sn-Glycero-3-Phosphoethanolamine [extracellular] → 1-Arachidonoyl-Sn-Glycero-3-Phosphoethanolamine [boundary]

1039. Exchange of 1-Arachidonoyl-Sn-Glycero-3-Phosphoethanolamine (reversible)
   1-Arachidonoyl-Sn-Glycero-3-Phosphoethanolamine [boundary] → 1-Arachidonoyl-Sn-Glycero-3-Phosphoethanolamine [extracellular]

1040. Exchange of 1-Dihomo-Linolenoylglycerophosphoethanolamine (20:3, Delta 8, 11, 14)
   1-Dihomo-Linolenoylglycerophosphoethanolamine (20:3, Delta 8, 11, 14) [extracellular] → 1-Dihomo-Linolenoylglycerophosphoethanolamine (20:3, Delta 8, 11, 14) [boundary]

1041. Exchange of 1-Dihomo-Linolenoylglycerophosphoethanolamine (20:3, Delta 8, 11, 14) (reversible)
   1-Dihomo-Linolenoylglycerophosphoethanolamine (20:3, Delta 8, 11, 14) [boundary] → 1-Dihomo-Linolenoylglycerophosphoethanolamine (20:3, Delta 8, 11, 14) [extracellular]

1042. Exchange of 1-Linoleoylglycerophosphoethanolamine (Delta 9, 12)
   1-Linoleoylglycerophosphoethanolamine (Delta 9,12) [extracellular] → 1-Linoleoylglycerophosphoethanolamine (Delta 9,12) [boundary]

1043. Exchange of 1-Linoleoylglycerophosphoethanolamine (Delta 9, 12) (reversible)
   1-Linoleoylglycerophosphoethanolamine (Delta 9,12) [boundary] → 1-Linoleoylglycerophosphoethanolamine (Delta 9,12) [extracellular]

1044. Exchange of Pentadecanoyl Thanolamide (C15:0)
   Pentadecanoyl Thanolamide (C15:0) [extracellular] → Pentadecanoyl Thanolamide (C15:0) [boundary]

1045. Exchange of Pentadecanoyl Thanolamide (C15:0) (reversible)
   Pentadecanoyl Thanolamide (C15:0) [boundary] → Pentadecanoyl Thanolamide (C15:0) [extracellular]

1046. Exchange of 1-Oleoylglycerophosphoethanolamine (Delta 9)
   1-Oleoylglycerophosphoethanolamine (Delta 9) [extracellular] → 1-Oleoylglycerophosphoethanolamine (Delta 9) [boundary]

1047. Exchange of 1-Oleoylglycerophosphoethanolamine (Delta 9) (reversible)
   1-Oleoylglycerophosphoethanolamine (Delta 9) [boundary] → 1-Oleoylglycerophosphoethanolamine (Delta 9) [extracellular]

1048. Exchange of 1-Palmitoylglycerophosphoethanolamine
   1-Palmitoylglycerophosphoethanolamine [extracellular] → 1-Palmitoylglycerophosphoethanolamine [boundary]

1049. Exchange of 1-Palmitoylglycerophosphoethanolamine (reversible)
   1-Palmitoylglycerophosphoethanolamine [boundary] → 1-Palmitoylglycerophosphoethanolamine [extracellular]

1050. Exchange of 1-Stearoylglycerophosphoethanolamine
   1-Stearoylglycerophosphoethanolamine [extracellular] → 1-Stearoylglycerophosphoethanolamine [boundary]

1051. Exchange of 1-Stearoylglycerophosphoethanolamine (reversible)
   1-Stearoylglycerophosphoethanolamine [boundary] → 1-Stearoylglycerophosphoethanolamine [extracellular]

1052. Exchange of Palmitoylethanolamide
   Palmitoylethanolamide [extracellular] → Palmitoylethanolamide [boundary]

1053. Exchange of Palmitoylethanolamide (reversible)
   Palmitoylethanolamide [boundary] → Palmitoylethanolamide [extracellular]

1054. Exchange of Sphingomyelin (D18:0/24:1)
   Sm (D18:0/24:1), Sphingomyelin [extracellular] → Sm (D18:0/24:1), Sphingomyelin [boundary]

1055. Exchange of Sphingomyelin (D18:0/24:1) (reversible)
   Sm (D18:0/24:1), Sphingomyelin [boundary] → Sm (D18:0/24:1), Sphingomyelin [extracellular]

1056. Exchange of Sphingomyelin (D18:1/14:0)
   Sm (D18:1/14:0), Sphingomyelin [extracellular] → Sm (D18:1/14:0), Sphingomyelin [boundary]

1057. Exchange of Sphingomyelin (D18:1/14:0) (reversible)
   Sm (D18:1/14:0), Sphingomyelin [boundary] → Sm (D18:1/14:0), Sphingomyelin [extracellular]

1058. Exchange of Sphingomyelin (D18:1/15:0)
   Sm (D18:1/15:0), Sphingomyelin [extracellular] → Sm (D18:1/15:0), Sphingomyelin [boundary]

1059. Exchange of Sphingomyelin (D18:1/15:0) (reversible)
   Sm (D18:1/15:0), Sphingomyelin [boundary] → Sm (D18:1/15:0), Sphingomyelin [extracellular]

1060. Exchange of Sphingomyelin (D18:1/16:0)
   Sm (D18:1/16:0), Sphingomyelin [extracellular] → Sm (D18:1/16:0), Sphingomyelin [boundary]

1061. Exchange of Sphingomyelin (D18:1/16:0) (reversible)
   Sm (D18:1/16:0), Sphingomyelin [boundary] → Sm (D18:1/16:0), Sphingomyelin [extracellular]

1062. Exchange of Sphingomyelin (D18:1/16:1)
   Sm (D18:1/16:1), Sphingomyelin [extracellular] → Sm (D18:1/16:1), Sphingomyelin [boundary]

1063. Exchange of Sphingomyelin (D18:1/16:1) (reversible)
   Sm (D18:1/16:1), Sphingomyelin [boundary] → Sm (D18:1/16:1), Sphingomyelin [extracellular]

1064. Exchange of Sphingomyelin (D18:1/17:0)
   Sm (D18:1/17:0), Sphingomyelin [extracellular] → Sm (D18:1/17:0), Sphingomyelin [boundary]

1065. Exchange of Sphingomyelin (D18:1/17:0) (reversible)
   Sm (D18:1/17:0), Sphingomyelin [boundary] → Sm (D18:1/17:0), Sphingomyelin [extracellular]

1066. Exchange of Sphingomyelin (D18:1/18:0)
   Sm (D18:1/18:0), Sphingomyelin [extracellular] → Sm (D18:1/18:0), Sphingomyelin [boundary]

1067. Exchange of Sphingomyelin (D18:1/18:0) (reversible)
   Sm (D18:1/18:0), Sphingomyelin [boundary] → Sm (D18:1/18:0), Sphingomyelin [extracellular]

1068. Exchange of Sphingomyelin (D18:1/18:1)
   Sm (D18:1/18:1), Sphingomyelin [extracellular] → Sm (D18:1/18:1), Sphingomyelin [boundary]

1069. Exchange of Sphingomyelin (D18:1/18:1) (reversible)
   Sm (D18:1/18:1), Sphingomyelin [boundary] → Sm (D18:1/18:1), Sphingomyelin [extracellular]

1070. Exchange of Sphingomyelin (D18:1/20:0)
   Sm (D18:1/20:0), Sphingomyelin [extracellular] → Sm (D18:1/20:0), Sphingomyelin [boundary]

1071. Exchange of Sphingomyelin (D18:1/20:0) (reversible)
   Sm (D18:1/20:0), Sphingomyelin [boundary] → Sm (D18:1/20:0), Sphingomyelin [extracellular]

1072. Exchange of Sphingomyelin (D18:1/20:1)
   Sm (D18:1/20:1), Sphingomyelin [extracellular] → Sm (D18:1/20:1), Sphingomyelin [boundary]

1073. Exchange of Sphingomyelin (D18:1/20:1) (reversible)
   Sm (D18:1/20:1), Sphingomyelin [boundary] → Sm (D18:1/20:1), Sphingomyelin [extracellular]

1074. Exchange of Sphingomyelin (D18:1/21:0)
   Sm (D18:1/21:0), Sphingomyelin [extracellular] → Sm (D18:1/21:0), Sphingomyelin [boundary]

1075. Exchange of Sphingomyelin (D18:1/21:0) (reversible)
   Sm (D18:1/21:0), Sphingomyelin [boundary] → Sm (D18:1/21:0), Sphingomyelin [extracellular]

1076. Exchange of Sphingomyelin (D18:1/22:0)
   Sm (D18:1/22:0), Sphingomyelin [extracellular] → Sm (D18:1/22:0), Sphingomyelin [boundary]

1077. Exchange of Sphingomyelin (D18:1/22:0) (reversible)
   Sm (D18:1/22:0), Sphingomyelin [boundary] → Sm (D18:1/22:0), Sphingomyelin [extracellular]

1078. Exchange of Sphingomyelin (D18:1/22:1)
   Sm (D18:1/22:1), Sphingomyelin [extracellular] → Sm (D18:1/22:1), Sphingomyelin [boundary]

1079. Exchange of Sphingomyelin (D18:1/22:1) (reversible)
   Sm (D18:1/22:1), Sphingomyelin [boundary] → Sm (D18:1/22:1), Sphingomyelin [extracellular]

1080. Exchange of Sphingomyelin (D18:1/23:0)
   Sm (D18:1/23:0), Sphingomyelin [extracellular] → Sm (D18:1/23:0), Sphingomyelin [boundary]

1081. Exchange of Sphingomyelin (D18:1/23:0) (reversible)
   Sm (D18:1/23:0), Sphingomyelin [boundary] → Sm (D18:1/23:0), Sphingomyelin [extracellular]

1082. Exchange of Sphingomyelin (D18:0/24:0)
   Sm (D18:0/24:0), Sphingomyelin [extracellular] → Sm (D18:0/24:0), Sphingomyelin [boundary]

1083. Exchange of Sphingomyelin (D18:0/24:0) (reversible)
   Sm (D18:0/24:0), Sphingomyelin [boundary] → Sm (D18:0/24:0), Sphingomyelin [extracellular]

1084. Exchange of Sphingomyelin (D18:0/25:0)
   Sm (D18:0/25:0), Sphingomyelin [extracellular] → Sm (D18:0/25:0), Sphingomyelin [boundary]

1085. Exchange of Sphingomyelin (D18:0/25:0) (reversible)
   Sm (D18:0/25:0), Sphingomyelin [boundary] → Sm (D18:0/25:0), Sphingomyelin [extracellular]

1086. Exchange of Stearoyl Ethanolamide
   Stearoyl Ethanolamide [extracellular] → Stearoyl Ethanolamide [boundary]

1087. Exchange of Stearoyl Ethanolamide (reversible)
   Stearoyl Ethanolamide [boundary] → Stearoyl Ethanolamide [extracellular]

1088. Exchange of C14:0-Ethanolamide, Tetradecanoyl Ethanolamide
   C14:0-Ethanolamide, Tetradecanoyl Ethanolamide [extracellular] → C14:0-Ethanolamide, Tetradecanoyl Ethanolamide [boundary]

1089. Exchange of C14:0-Ethanolamide, Tetradecanoyl Ethanolamide (reversible)
   C14:0-Ethanolamide, Tetradecanoyl Ethanolamide [boundary] → C14:0-Ethanolamide, Tetradecanoyl Ethanolamide [extracellular]

1090. Exchange of Tridecanoyl Thanolamide (C13:0)
   Tridecanoyl Thanolamide (C13:0) [extracellular] → Tridecanoyl Thanolamide (C13:0) [boundary]

1091. Exchange of Tridecanoyl Thanolamide (C13:0) (reversible)
   Tridecanoyl Thanolamide (C13:0) [boundary] → Tridecanoyl Thanolamide (C13:0) [extracellular]

1092. Exchange of 1-Vaccenoyl-Cholesterol, Cholesterol-Ester (18:1, Delta 11)
   1-Vaccenoyl-Cholesterol, Cholesterol-Ester (18:1, Delta 11) [extracellular] → 1-Vaccenoyl-Cholesterol, Cholesterol-Ester (18:1, Delta 11) [boundary]

1093. Exchange of 1-Vaccenoyl-Cholesterol, Cholesterol-Ester (18:1, Delta 11) (reversible)
   1-Vaccenoyl-Cholesterol, Cholesterol-Ester (18:1, Delta 11) [boundary] → 1-Vaccenoyl-Cholesterol, Cholesterol-Ester (18:1, Delta 11) [extracellular]

1094. Exchange of 1-Linoleoyl-Cholesterol, Cholesterol-Ester (18:2, Delta 9, 12)
   1-Linoleoyl-Cholesterol, Cholesterol-Ester (18:2, Delta 9, 12) [extracellular] → 1-Linoleoyl-Cholesterol, Cholesterol-Ester (18:2, Delta 9, 12) [boundary]

1095. Exchange of 1-Linoleoyl-Cholesterol, Cholesterol-Ester (18:2, Delta 9, 12) (reversible)
   1-Linoleoyl-Cholesterol, Cholesterol-Ester (18:2, Delta 9, 12) [boundary] → 1-Linoleoyl-Cholesterol, Cholesterol-Ester (18:2, Delta 9, 12) [extracellular]

1096. Exchange of 1-Gamma-Linolenoyl-Cholesterol, Cholesterol-Ester (18:3, Delta 6, 9, 12)
   1-Gamma-Linolenoyl-Cholesterol, Cholesterol-Ester (18:3, Delta 6, 9, 12) [extracellular] → 1-Gamma-Linolenoyl-Cholesterol, Cholesterol-Ester (18:3, Delta 6, 9, 12) [boundary]

1097. Exchange of 1-Gamma-Linolenoyl-Cholesterol, Cholesterol-Ester (18:3, Delta 6, 9, 12) (reversible)
   1-Gamma-Linolenoyl-Cholesterol, Cholesterol-Ester (18:3, Delta 6, 9, 12) [boundary] → 1-Gamma-Linolenoyl-Cholesterol, Cholesterol-Ester (18:3, Delta 6, 9, 12) [extracellular]

1098. Exchange of Cholesteryl Arachidonate, Cholesterol-Ester (20:4, Delta 5, 8, 11, 14)
   Cholesteryl Arachidonate, Cholesterol-Ester (20:4, Delta 5,8,11,14) [extracellular] → Cholesteryl Arachidonate, Cholesterol-Ester (20:4, Delta 5,8,11,14) [boundary]

1099. Exchange of Cholesteryl Arachidonate, Cholesterol-Ester (20:4, Delta 5, 8, 11, 14) (reversible)
   Cholesteryl Arachidonate, Cholesterol-Ester (20:4, Delta 5,8,11,14) [boundary] → Cholesteryl Arachidonate, Cholesterol-Ester (20:4, Delta 5,8,11,14) [extracellular]

1100. Exchange of 1-Timnodnoyl-Cholesterol, Cholesterol-Ester (20:5, Delta 5, 8, 11, 14, 17)
   1-Timnodnoyl-Cholesterol, Cholesterol-Ester (20:5, Delta 5,8,11,14,17) [extracellular] → 1-Timnodnoyl-Cholesterol, Cholesterol-Ester (20:5, Delta 5,8,11,14,17) [boundary]

1101. Exchange of 1-Timnodnoyl-Cholesterol, Cholesterol-Ester (20:5, Delta 5, 8, 11, 14, 17) (reversible)
   1-Timnodnoyl-Cholesterol, Cholesterol-Ester (20:5, Delta 5,8,11,14,17) [boundary] → 1-Timnodnoyl-Cholesterol, Cholesterol-Ester (20:5, Delta 5,8,11,14,17) [extracellular]

1102. Exchange of Cholesteryl Docosahexanoate, Cholesterol-Ester (22:6, Delta 4, 7, 10, 13, 16, 19)
   Cholesteryl Docosahexanoate, Cholesterol-Ester (22:6, Delta 4,7,10,13,16,19) [extracellular] → Cholesteryl Docosahexanoate, Cholesterol-Ester (22:6, Delta 4,7,10,13,16,19) [boundary]

1103. Exchange of Cholesteryl Docosahexanoate, Cholesterol-Ester (22:6, Delta 4, 7, 10, 13, 16, 19) (reversible)
   Cholesteryl Docosahexanoate, Cholesterol-Ester (22:6, Delta 4,7,10,13,16,19) [boundary] → Cholesteryl Docosahexanoate, Cholesterol-Ester (22:6, Delta 4,7,10,13,16,19) [extracellular]

1104. Exchange of Allantoin
   allantoin [extracellular] → allantoin [boundary]

1105. Exchange of Allantoin (reversible)
   allantoin [boundary] → allantoin [extracellular]

1106. Exchange of 11-Cis-Eicosenoate
   cis-gondoic acid [extracellular] → cis-gondoic acid [boundary]

1107. Exchange of 11-Cis-Eicosenoate (reversible)
   cis-gondoic acid [boundary] → cis-gondoic acid [extracellular]

1108. Exchange of Laurate
   lauric acid [extracellular] → lauric acid [boundary]

1109. Exchange of Laurate (reversible)
   lauric acid [boundary] → lauric acid [extracellular]

1110. Exchange of Tetradecenoate (N-C14:1)
   (9E)-tetradecenoic acid [extracellular] → (9E)-tetradecenoic acid [boundary]

1111. Exchange of Tetradecenoate (N-C14:1) (reversible)
   (9E)-tetradecenoic acid [boundary] → (9E)-tetradecenoic acid [extracellular]

1112. Exchange of Hippurate (Benzoylglycinate)
   hippurate [extracellular] → hippurate [boundary]

1113. Exchange of Hippurate (Benzoylglycinate)  (reversible)
   hippurate [boundary] → hippurate [extracellular]

1114. Exchange of Retinal
   retinal [extracellular] → retinal [boundary]

1115. Exchange of Retinal (reversible)
   retinal [boundary] → retinal [extracellular]

1116. Exchange of Sphingomyelin
   SM pool [extracellular] → SM pool [boundary]

1117. Exchange of Sphingomyelin (reversible)
   SM pool [boundary] → SM pool [extracellular]

1118. Exchange of N-Acetylgalactosamine
   N-acetylgalactosamine [extracellular] → N-acetylgalactosamine [boundary]

1119. Exchange of N-Acetylgalactosamine  (reversible)
   N-acetylgalactosamine [boundary] → N-acetylgalactosamine [extracellular]

1120. Exchange of N-Acetylneuraminate
   N-acetylneuraminate [extracellular] → N-acetylneuraminate [boundary]

1121. Exchange of N-Acetylneuraminate  (reversible)
   N-acetylneuraminate [boundary] → N-acetylneuraminate [extracellular]

1122. Exchange of Phosphatidate
   phosphatidate-LD-TAG pool [extracellular] → phosphatidate-LD-TAG pool [boundary]

1123. Exchange of Phosphatidate (reversible)
   phosphatidate-LD-TAG pool [boundary] → phosphatidate-LD-TAG pool [extracellular]

1124. Exchange of 2-Oxobutanoate
   2-oxobutyrate [extracellular] → 2-oxobutyrate [boundary]

1125. Exchange of 2-Oxobutanoate (reversible)
   2-oxobutyrate [boundary] → 2-oxobutyrate [extracellular]

1126. Exchange of 1, 4-Butanediammonium
   putrescine [extracellular] → putrescine [boundary]

1127. Exchange of 1, 4-Butanediammonium (reversible)
   putrescine [boundary] → putrescine [extracellular]

1128. Exchange of Spermidine
   spermidine [extracellular] → spermidine [boundary]

1129. Exchange of Spermidine (reversible)
   spermidine [boundary] → spermidine [extracellular]

1130. Exchange of Phenylpyruvate
   phenylpyruvate [extracellular] → phenylpyruvate [boundary]

1131. Exchange of Phenylpyruvate (reversible)
   phenylpyruvate [boundary] → phenylpyruvate [extracellular]

1132. 2-Hydroxyphenylacetate
   2-hydroxyphenylacetate [extracellular] → 2-hydroxyphenylacetate [boundary]

1133. 2-Hydroxyphenylacetate (reversible)
   2-hydroxyphenylacetate [boundary] → 2-hydroxyphenylacetate [extracellular]

1134. Exchange of Androst-4-Ene-3, 17-Dione
   4-androstene-3,17-dione [extracellular] → 4-androstene-3,17-dione [boundary]

1135. Exchange of Androst-4-Ene-3, 17-Dione (reversible)
   4-androstene-3,17-dione [boundary] → 4-androstene-3,17-dione [extracellular]

1136. Exchange of 5Alpha-Androstane-3, 17-Dione
   5alpha-androstane-3,17-dione [extracellular] → 5alpha-androstane-3,17-dione [boundary]

1137. Exchange of 5Alpha-Androstane-3, 17-Dione (reversible)
   5alpha-androstane-3,17-dione [boundary] → 5alpha-androstane-3,17-dione [extracellular]

1138. Exchange of 2-Hydroxyestradiol-17Beta
   2-hydroxyestradiol-17beta [extracellular] → 2-hydroxyestradiol-17beta [boundary]

1139. Exchange of 2-Hydroxyestradiol-17Beta (reversible)
   2-hydroxyestradiol-17beta [boundary] → 2-hydroxyestradiol-17beta [extracellular]

1140. Exchange of 2-Methoxyestradiol-17Beta
   2-methoxyestradiol-17beta [extracellular] → 2-methoxyestradiol-17beta [boundary]

1141. Exchange of 2-Methoxyestradiol-17Beta (reversible)
   2-methoxyestradiol-17beta [boundary] → 2-methoxyestradiol-17beta [extracellular]

1142. Exchange of 5Alpha-Pregnane-3, 20-Dione
   5alpha-pregnane-3,20-dione [extracellular] → 5alpha-pregnane-3,20-dione [boundary]

1143. Exchange of 5Alpha-Pregnane-3, 20-Dione (reversible)
   5alpha-pregnane-3,20-dione [boundary] → 5alpha-pregnane-3,20-dione [extracellular]

1144. Exchange of 18R-Hydroxy-5Z,8Z,11Z,14Z,16E-Eicosapentaenoic Acid
   (18R)-HEPE [extracellular] → (18R)-HEPE [boundary]

1145. Exchange of 18R-Hydroxy-5Z,8Z,11Z,14Z,16E-Eicosapentaenoic Acid (reversible)
   (18R)-HEPE [boundary] → (18R)-HEPE [extracellular]

1146. Exchange of (+-)-5-Hydroxy-6E,8Z,11Z,14Z,17Z-Eicosapentaenoic Acid
   5(S)-HEPE [extracellular] → 5(S)-HEPE [boundary]

1147. Exchange of (+-)-5-Hydroxy-6E,8Z,11Z,14Z,17Z-Eicosapentaenoic Acid (reversible)
   5(S)-HEPE [boundary] → 5(S)-HEPE [extracellular]

1148. Exchange of 5,15-Dihydroxyeicosatetraenoic Acid
   5,15-DiHETE [extracellular] → 5,15-DiHETE [boundary]

1149. Exchange of 5,15-Dihydroxyeicosatetraenoic Acid (reversible)
   5,15-DiHETE [boundary] → 5,15-DiHETE [extracellular]

1150. Exchange of 15-Deoxy-Prostaglandin J2
   15-deoxy-prostaglandin J2 [extracellular] → 15-deoxy-prostaglandin J2 [boundary]

1151. Exchange of 15-Deoxy-Prostaglandin J2 (reversible)
   15-deoxy-prostaglandin J2 [boundary] → 15-deoxy-prostaglandin J2 [extracellular]

1152. Exchange of 11-Dehydrothromboxane B2
   11-dehydro-thromboxane B2 [extracellular] → 11-dehydro-thromboxane B2 [boundary]

1153. Exchange of 11-Dehydrothromboxane B2 (reversible)
   11-dehydro-thromboxane B2 [boundary] → 11-dehydro-thromboxane B2 [extracellular]

1154. Exchange of N(8)-Acetylspermidine
   N8-acetylspermidine [extracellular] → N8-acetylspermidine [boundary]

1155. Exchange of N(8)-Acetylspermidine (reversible)
   N8-acetylspermidine [boundary] → N8-acetylspermidine [extracellular]

1156. Exchange of N(Tele)-Methylhistaminium
   N-methylhistamine [extracellular] → N-methylhistamine [boundary]

1157. Exchange of N(Tele)-Methylhistaminium (reversible)
   N-methylhistamine [boundary] → N-methylhistamine [extracellular]

1158. Exchange of Trimethylenediaminium
   1,3-diaminopropane [extracellular] → 1,3-diaminopropane [boundary]

1159. Exchange of Trimethylenediaminium (reversible)
   1,3-diaminopropane [boundary] → 1,3-diaminopropane [extracellular]

1160. Exchange of Sphingosine
   sphingosine [extracellular] → sphingosine [boundary]

1161. Exchange of Sphingosine (reversible)
   sphingosine [boundary] → sphingosine [extracellular]

1162. Exchange of Trans-Hexadec-2-Enoyl Carnitine
   hexadecenoylcarnitine(9) [extracellular] → hexadecenoylcarnitine(9) [boundary]

1163. Exchange of Trans-Hexadec-2-Enoyl Carnitine (reversible)
   hexadecenoylcarnitine(9) [boundary] → hexadecenoylcarnitine(9) [extracellular]

1164. Exchange of 5-Hydroxytryptophol
   5-hydroxytryptophol [extracellular] → 5-hydroxytryptophol [boundary]

1165. Exchange of 5-Hydroxytryptophol (reversible)
   5-hydroxytryptophol [boundary] → 5-hydroxytryptophol [extracellular]

1166. Exchange of 5,10-Methylenetetrahydrofolate
   5,10-methylene-THF [extracellular] → 5,10-methylene-THF [boundary]

1167. Exchange of 5,10-Methylenetetrahydrofolate (reversible)
   5,10-methylene-THF [boundary] → 5,10-methylene-THF [extracellular]

1168. Exchange of Ammonioacetone
   aminoacetone [extracellular] → aminoacetone [boundary]

1169. Exchange of Ammonioacetone (reversible)
   aminoacetone [boundary] → aminoacetone [extracellular]

1170. Exchange of Quinonoid Dihydrobiopterin
   quinonoid dihydrobiopterin [extracellular] → quinonoid dihydrobiopterin [boundary]

1171. Exchange of Quinonoid Dihydrobiopterin (reversible)
   quinonoid dihydrobiopterin [boundary] → quinonoid dihydrobiopterin [extracellular]

1172. Exchange of Selenomethionine
   selenomethionine [extracellular] → selenomethionine [boundary]

1173. Exchange of Selenomethionine (reversible)
   selenomethionine [boundary] → selenomethionine [extracellular]

1174. Exchange of N(1)-Acetylspermidine
   N1-acetylspermidine [extracellular] → N1-acetylspermidine [boundary]

1175. Exchange of N(1)-Acetylspermidine (reversible)
   N1-acetylspermidine [boundary] → N1-acetylspermidine [extracellular]

1176. Exchange of Calcitriol
   calcitriol [extracellular] → calcitriol [boundary]

1177. Exchange of Calcitriol (reversible)
   calcitriol [boundary] → calcitriol [extracellular]

1178. Exchange of Cocaine
   cocaine [extracellular] → cocaine [boundary]

1179. Exchange of Cocaine (reversible)
   cocaine [boundary] → cocaine [extracellular]

1180. Exchange of Dopamine 4-O-Glucuronide
   Dopamine-4-O-Glucuronide [extracellular] → Dopamine-4-O-Glucuronide [boundary]

1181. Exchange of Dopamine 4-O-Glucuronide  (reversible)
   Dopamine-4-O-Glucuronide [boundary] → Dopamine-4-O-Glucuronide [extracellular]

1182. Exchange of Dopamine 3-O-Glucuronide
   Dopamine-3-O-Glucuronide [extracellular] → Dopamine-3-O-Glucuronide [boundary]

1183. Exchange of Dopamine 3-O-Glucuronide  (reversible)
   Dopamine-3-O-Glucuronide [boundary] → Dopamine-3-O-Glucuronide [extracellular]

1184. Exchange/Demand Reaction
   glucosylceramide pool [extracellular] → glucosylceramide pool [boundary]

1185. Exchange/Demand Reaction (reversible)
   glucosylceramide pool [boundary] → glucosylceramide pool [extracellular]

1186. Exchange/Demand Reaction
   GM3 [extracellular] → GM3 [boundary]

1187. Exchange/Demand Reaction (reversible)
   GM3 [boundary] → GM3 [extracellular]

1188. Exchange of CMP-N-Acetyl-Beta-Neuraminate
   CMP-N-acetylneuraminate [extracellular] → CMP-N-acetylneuraminate [boundary]

1189. Exchange of CMP-N-Acetyl-Beta-Neuraminate  (reversible)
   CMP-N-acetylneuraminate [boundary] → CMP-N-acetylneuraminate [extracellular]

1190. Exchange of Gd2
   GD2 [extracellular] → GD2 [boundary]

1191. Exchange of Gd2  (reversible)
   GD2 [boundary] → GD2 [extracellular]

1192. Exchange of Gd1A
   GD1a [extracellular] → GD1a [boundary]

1193. Exchange of Gd1A (reversible)
   GD1a [boundary] → GD1a [extracellular]

1194. exchange reaction for 2-hydroxy-atorvastatin-acid in portal blood
   2-hydroxy-atorvastatin-acid / ortho-hydroxy-atorvastatin acid [extracellular] → 2-hydroxy-atorvastatin-acid / ortho-hydroxy-atorvastatin acid [boundary]

1195. exchange reaction for 2-hydroxy-atorvastatin-acid in portal blood (reversible)
   2-hydroxy-atorvastatin-acid / ortho-hydroxy-atorvastatin acid [boundary] → 2-hydroxy-atorvastatin-acid / ortho-hydroxy-atorvastatin acid [extracellular]

1196. exchange reaction for 2-hydroxy-atorvastatin-lactone in portal blood
   2-hydroxy-atorvastatin-lactone / ortho-hydroxy-atorvastatin lactone [extracellular] → 2-hydroxy-atorvastatin-lactone / ortho-hydroxy-atorvastatin lactone [boundary]

1197. exchange reaction for 2-hydroxy-atorvastatin-lactone in portal blood (reversible)
   2-hydroxy-atorvastatin-lactone / ortho-hydroxy-atorvastatin lactone [boundary] → 2-hydroxy-atorvastatin-lactone / ortho-hydroxy-atorvastatin lactone [extracellular]

1198. exchange reaction for 3-alpha-5-beta-dihydroxy pravastatin in portal blood
   3'-alpha,5'beta-dihydroxy-pravastatin / 3'-alpha5'beta6'beta-trihydroxy pravastatin [extracellular] → 3'-alpha,5'beta-dihydroxy-pravastatin / 3'-alpha5'beta6'beta-trihydroxy pravastatin [boundary]

1199. exchange reaction for 3-alpha-5-beta-dihydroxy pravastatin in portal blood (reversible)
   3'-alpha,5'beta-dihydroxy-pravastatin / 3'-alpha5'beta6'beta-trihydroxy pravastatin [boundary] → 3'-alpha,5'beta-dihydroxy-pravastatin / 3'-alpha5'beta6'beta-trihydroxy pravastatin [extracellular]

1200. exchange reaction for 3-hydroxy pravastatin in portal blood
   3'-S-hydroxy-pravastatin [extracellular] → 3'-S-hydroxy-pravastatin [boundary]

1201. exchange reaction for 3-hydroxy pravastatin in portal blood (reversible)
   3'-S-hydroxy-pravastatin [boundary] → 3'-S-hydroxy-pravastatin [extracellular]

1202. exchange reaction for 3-alpha-iso-pravastatin in portal blood
   3-alpha-iso-pravastatin [extracellular] → 3-alpha-iso-pravastatin [boundary]

1203. exchange reaction for 3-alpha-iso-pravastatin in portal blood (reversible)
   3-alpha-iso-pravastatin [boundary] → 3-alpha-iso-pravastatin [extracellular]

1204. exchange reaction for 4-hydroxy-atorvastatin-acid in portal blood
   4-hydroxy-atorvastatin-acid / para-hydroxy-atorvastatin acid [extracellular] → 4-hydroxy-atorvastatin-acid / para-hydroxy-atorvastatin acid [boundary]

1205. exchange reaction for 4-hydroxy-atorvastatin-acid in portal blood (reversible)
   4-hydroxy-atorvastatin-acid / para-hydroxy-atorvastatin acid [boundary] → 4-hydroxy-atorvastatin-acid / para-hydroxy-atorvastatin acid [extracellular]

1206. exchange reaction for 4-hydroxy-atorvastatin-lactone in portal blood
   4-hydroxy-atorvastatin-lactone / para-hydroxy-atorvastatin lactone [extracellular] → 4-hydroxy-atorvastatin-lactone / para-hydroxy-atorvastatin lactone [boundary]

1207. exchange reaction for 4-hydroxy-atorvastatin-lactone in portal blood (reversible)
   4-hydroxy-atorvastatin-lactone / para-hydroxy-atorvastatin lactone [boundary] → 4-hydroxy-atorvastatin-lactone / para-hydroxy-atorvastatin lactone [extracellular]

1208. exchange reaction for 6-epi-pravastatin in portal blood
   6-epipravastatin [extracellular] → 6-epipravastatin [boundary]

1209. exchange reaction for 6-epi-pravastatin in portal blood (reversible)
   6-epipravastatin [boundary] → 6-epipravastatin [extracellular]

1210. exchange reaction for acetaminophen in small intestinal lumen
   acetaminophen/paracetamol [extracellular] → acetaminophen/paracetamol [boundary]

1211. exchange reaction for acetaminophen in small intestinal lumen (reversible)
   acetaminophen/paracetamol [boundary] → acetaminophen/paracetamol [extracellular]

1212. exchange reaction for atorvastatin in intestinal lumen
   atorvastatin-acid [extracellular] → atorvastatin-acid [boundary]

1213. exchange reaction for atorvastatin in intestinal lumen (reversible)
   atorvastatin-acid [boundary] → atorvastatin-acid [extracellular]

1214. exchange reaction for atorvastatin-lactone in portal blood
   atorvastatin-lactone [extracellular] → atorvastatin-lactone [boundary]

1215. exchange reaction for atorvastatin-lactone in portal blood (reversible)
   atorvastatin-lactone [boundary] → atorvastatin-lactone [extracellular]

1216. exchange reaction for fluvastatin in intestinal lumen
   fluvastatin [extracellular] → fluvastatin [boundary]

1217. exchange reaction for fluvastatin in intestinal lumen (reversible)
   fluvastatin [boundary] → fluvastatin [extracellular]

1218. exchange reaction for ibuprofen_R in intestinal lumen
   ibuprofen-R [extracellular] → ibuprofen-R [boundary]

1219. exchange reaction for ibuprofen_R in intestinal lumen (reversible)
   ibuprofen-R [boundary] → ibuprofen-R [extracellular]

1220. exchange reaction for pitavastatin in intestinal lumen
   pitavastatin [extracellular] → pitavastatin [boundary]

1221. exchange reaction for pitavastatin in intestinal lumen (reversible)
   pitavastatin [boundary] → pitavastatin [extracellular]

1222. exchange reaction for pravastatin in intestinal lumen
   pravastatin [extracellular] → pravastatin [boundary]

1223. exchange reaction for pravastatin in intestinal lumen (reversible)
   pravastatin [boundary] → pravastatin [extracellular]

1224. exchange reaction for rosuvastatin in intestinal lumen
   rosuvastatin [extracellular] → rosuvastatin [boundary]

1225. exchange reaction for rosuvastatin in intestinal lumen (reversible)
   rosuvastatin [boundary] → rosuvastatin [extracellular]

1226. exchange reaction for simvastatin in intestinal lumen
   simvastatin lactone form [extracellular] → simvastatin lactone form [boundary]

1227. exchange reaction for simvastatin in intestinal lumen (reversible)
   simvastatin lactone form [boundary] → simvastatin lactone form [extracellular]

1228. exchange reaction for acetaminophen-sulphate in hepatic vein
   sulphate-conjugate-acetaminophen [extracellular] → sulphate-conjugate-acetaminophen [boundary]

1229. exchange reaction for acetaminophen-sulphate in hepatic vein (reversible)
   sulphate-conjugate-acetaminophen [boundary] → sulphate-conjugate-acetaminophen [extracellular]

1230. EX_M02956[e]
   TAG-chylomicron pool [extracellular] → TAG-chylomicron pool [boundary]

1231. EX_M02956[e] (reversible)
   TAG-chylomicron pool [boundary] → TAG-chylomicron pool [extracellular]

1232. EX_M00234[e]
   1,2-diacylglycerol-chylomicron pool [extracellular] → 1,2-diacylglycerol-chylomicron pool [boundary]

1233. EX_M00234[e] (reversible)
   1,2-diacylglycerol-chylomicron pool [boundary] → 1,2-diacylglycerol-chylomicron pool [extracellular]

1234. EX_M01807[e]
   fatty acid-chylomicron pool [extracellular] → fatty acid-chylomicron pool [boundary]

1235. EX_M01807[e] (reversible)
   fatty acid-chylomicron pool [boundary] → fatty acid-chylomicron pool [extracellular]

1236. EX_M00503[e]
   1-acylglycerol-chylomicron pool [extracellular] → 1-acylglycerol-chylomicron pool [boundary]

1237. EX_M00503[e] (reversible)
   1-acylglycerol-chylomicron pool [boundary] → 1-acylglycerol-chylomicron pool [extracellular]

1238. EX_M00510[e]
   1-acylglycerol-VLDL pool [extracellular] → 1-acylglycerol-VLDL pool [boundary]

1239. EX_M00510[e] (reversible)
   1-acylglycerol-VLDL pool [boundary] → 1-acylglycerol-VLDL pool [extracellular]

1240. EX_M00003[e]
   (10Z)-heptadecenoic acid [extracellular] → (10Z)-heptadecenoic acid [boundary]

1241. EX_M00003[e] (reversible)
   (10Z)-heptadecenoic acid [boundary] → (10Z)-heptadecenoic acid [extracellular]

1242. EX_M00008[e]
   (11Z,14Z)-eicosadienoic acid [extracellular] → (11Z,14Z)-eicosadienoic acid [boundary]

1243. EX_M00008[e] (reversible)
   (11Z,14Z)-eicosadienoic acid [boundary] → (11Z,14Z)-eicosadienoic acid [extracellular]

1244. EX_M00010[e]
   (11Z,14Z,17Z)-eicosatrienoic acid [extracellular] → (11Z,14Z,17Z)-eicosatrienoic acid [boundary]

1245. EX_M00010[e] (reversible)
   (11Z,14Z,17Z)-eicosatrienoic acid [boundary] → (11Z,14Z,17Z)-eicosatrienoic acid [extracellular]

1246. EX_M00017[e]
   (13Z)-eicosenoic acid [extracellular] → (13Z)-eicosenoic acid [boundary]

1247. EX_M00017[e] (reversible)
   (13Z)-eicosenoic acid [boundary] → (13Z)-eicosenoic acid [extracellular]

1248. EX_M00019[e]
   (13Z)-octadecenoic acid [extracellular] → (13Z)-octadecenoic acid [boundary]

1249. EX_M00019[e] (reversible)
   (13Z)-octadecenoic acid [boundary] → (13Z)-octadecenoic acid [extracellular]

1250. EX_M00021[e]
   (13Z,16Z)-docosadienoic acid [extracellular] → (13Z,16Z)-docosadienoic acid [boundary]

1251. EX_M00021[e] (reversible)
   (13Z,16Z)-docosadienoic acid [boundary] → (13Z,16Z)-docosadienoic acid [extracellular]

1252. EX_M00115[e]
   (7Z)-octadecenoic acid [extracellular] → (7Z)-octadecenoic acid [boundary]

1253. EX_M00115[e] (reversible)
   (7Z)-octadecenoic acid [boundary] → (7Z)-octadecenoic acid [extracellular]

1254. EX_M00117[e]
   (7Z)-tetradecenoic acid [extracellular] → (7Z)-tetradecenoic acid [boundary]

1255. EX_M00117[e] (reversible)
   (7Z)-tetradecenoic acid [boundary] → (7Z)-tetradecenoic acid [extracellular]

1256. EX_M00260[e]
   10,13,16,19-docosatetraenoic acid [extracellular] → 10,13,16,19-docosatetraenoic acid [boundary]

1257. EX_M00260[e] (reversible)
   10,13,16,19-docosatetraenoic acid [boundary] → 10,13,16,19-docosatetraenoic acid [extracellular]

1258. EX_M00265[e]
   10,13,16-docosatriynoic acid [extracellular] → 10,13,16-docosatriynoic acid [boundary]

1259. EX_M00265[e] (reversible)
   10,13,16-docosatriynoic acid [boundary] → 10,13,16-docosatriynoic acid [extracellular]

1260. EX_M00315[e]
   12,15,18,21-tetracosatetraenoic acid [extracellular] → 12,15,18,21-tetracosatetraenoic acid [boundary]

1261. EX_M00315[e] (reversible)
   12,15,18,21-tetracosatetraenoic acid [boundary] → 12,15,18,21-tetracosatetraenoic acid [extracellular]

1262. EX_M00341[e]
   13,16,19-docosatrienoic acid [extracellular] → 13,16,19-docosatrienoic acid [boundary]

1263. EX_M00341[e] (reversible)
   13,16,19-docosatrienoic acid [boundary] → 13,16,19-docosatrienoic acid [extracellular]

1264. EX_M01197[e]
   7-palmitoleic acid [extracellular] → 7-palmitoleic acid [boundary]

1265. EX_M01197[e] (reversible)
   7-palmitoleic acid [boundary] → 7-palmitoleic acid [extracellular]

1266. EX_M01207[e]
   8,11-eicosadienoic acid [extracellular] → 8,11-eicosadienoic acid [boundary]

1267. EX_M01207[e] (reversible)
   8,11-eicosadienoic acid [boundary] → 8,11-eicosadienoic acid [extracellular]

1268. EX_M01235[e]
   9-eicosenoic acid [extracellular] → 9-eicosenoic acid [boundary]

1269. EX_M01235[e] (reversible)
   9-eicosenoic acid [boundary] → 9-eicosenoic acid [extracellular]

1270. EX_M01238[e]
   9-heptadecylenic acid [extracellular] → 9-heptadecylenic acid [boundary]

1271. EX_M01238[e] (reversible)
   9-heptadecylenic acid [boundary] → 9-heptadecylenic acid [extracellular]

1272. EX_M01582[e]
   cis-cetoleic acid [extracellular] → cis-cetoleic acid [boundary]

1273. EX_M01582[e] (reversible)
   cis-cetoleic acid [boundary] → cis-cetoleic acid [extracellular]

1274. EX_M02053[e]
   henicosanoic acid [extracellular] → henicosanoic acid [boundary]

1275. EX_M02053[e] (reversible)
   henicosanoic acid [boundary] → henicosanoic acid [extracellular]

1276. EX_M02457[e]
   mead acid [extracellular] → mead acid [boundary]

1277. EX_M02457[e] (reversible)
   mead acid [boundary] → mead acid [extracellular]

1278. EX_M02613[e]
   nonadecylic acid [extracellular] → nonadecylic acid [boundary]

1279. EX_M02613[e] (reversible)
   nonadecylic acid [boundary] → nonadecylic acid [extracellular]

1280. EX_M02745[e]
   physeteric acid [extracellular] → physeteric acid [boundary]

1281. EX_M02745[e] (reversible)
   physeteric acid [boundary] → physeteric acid [extracellular]

1282. EX_M03045[e]
   tricosanoic acid [extracellular] → tricosanoic acid [boundary]

1283. EX_M03045[e] (reversible)
   tricosanoic acid [boundary] → tricosanoic acid [extracellular]

1284. EX_M03051[e]
   tridecylic acid [extracellular] → tridecylic acid [boundary]

1285. EX_M03051[e] (reversible)
   tridecylic acid [boundary] → tridecylic acid [extracellular]

1286. EX_M03153[e]
   ximenic acid [extracellular] → ximenic acid [boundary]

1287. EX_M03153[e] (reversible)
   ximenic acid [boundary] → ximenic acid [extracellular]

1288. EX_h2co3[e]
   carbonate [extracellular] → carbonate [boundary]

1289. EX_h2co3[e] (reversible)
   carbonate [boundary] → carbonate [extracellular]

1290. EX_M02446[e]
   maltoheptaose [extracellular] → maltoheptaose [boundary]

1291. EX_M02446[e] (reversible)
   maltoheptaose [boundary] → maltoheptaose [extracellular]

1292. EX_M02447[e]
   maltohexaose [extracellular] → maltohexaose [boundary]

1293. EX_M02447[e] (reversible)
   maltohexaose [boundary] → maltohexaose [extracellular]

1294. EX_M02449[e]
   maltopentaose [extracellular] → maltopentaose [boundary]

1295. EX_M02449[e] (reversible)
   maltopentaose [boundary] → maltopentaose [extracellular]

1296. EX_M02451[e]
   maltotetraose [extracellular] → maltotetraose [boundary]

1297. EX_M02451[e] (reversible)
   maltotetraose [boundary] → maltotetraose [extracellular]

1298. EX_M02035[e]
   guanidine [extracellular] → guanidine [boundary]

1299. EX_M02035[e] (reversible)
   guanidine [boundary] → guanidine [extracellular]

1300. EX_M02467[e]
   metformin [extracellular] → metformin [boundary]

1301. EX_M02467[e] (reversible)
   metformin [boundary] → metformin [extracellular]

1302. HMR_10011
   fatty acid-LD-PE pool [extracellular] → fatty acid-LD-PE pool [boundary]

1303. (reversible)
   fatty acid-LD-PE pool [boundary] → fatty acid-LD-PE pool [extracellular]

Subsystem: Exchange/demand reactions